dTDP-beta-L-digitoxose biosynthesis in Bacteroides fragilis YCH46
Subsystem of Generated by homology with MetaCyc database (JunGeng/Microbiota-D3), a genome-scale metabolic model of Bacteroides fragilis YCH46. It holds 4 reactions and 9 genes.

1. glucose-1-phosphate thymidylyltransferase;dTDP-glucose pyrophosphorylase (DTDPGLUCOSEPP-RXN), EC 2.7.7.24
   alpha-D-glucopyranose 1-phosphate + H+ + dTTP -> dTDP-alpha-D-glucose + diphosphate  (system)
   Genes: YP_098090.1 or YP_098378.1 or YP_099867.1 or YP_100941.1 or YP_100989.1
   Rhea 15228; KEGG R02328

2. dTDP-glucose 4,6-dehydratase;dTDP-D-glucose 4,6-dehydratase;dTDP-glucose-4,6-dehydratase (DTDPGLUCDEHYDRAT-RXN), EC 4.2.1.46
   dTDP-alpha-D-glucose -> dTDP-4-dehydro-6-deoxy-alpha-D-glucopyranose + H2O  (system)
   Genes: YP_098092.1 or YP_100988.1
   Rhea 17221; KEGG R06513

3. dTDP-4-dehydro-6-deoxy-D-glucose 2,3-dehydratase (RXN-12404)
   dTDP-4-dehydro-6-deoxy-alpha-D-glucopyranose -> dTDP-2,6-dideoxy-D-glycero-hex-2-enos-4-ulose + H+ + H2O  (system)
   Genes: YP_098094.1
   Evidence: PMID 11932454, 18345667
   Rhea 47977; KEGG R06428

4. dTDP-2,6-dideoxy-D-glycero-hex-2-enos-4-ulose 3-ketoreductase;dTDP-3,4-didehydro-2,6-dideoxy-alpha-D-glucose reductase;dTDP-3,4-diketo-2,6-dideoxy-D-glucose 3-ketoreductase (RXN-16262), EC 1.1.1.384
   dTDP-3,4-didehydro-2,6-dideoxy-alpha-D-glucose + NADPH + H+ -> dTDP-4-dehydro-2,6-dideoxy-alpha-D-threo-hexopyranose + NADP+  (system)
   Genes: YP_098095.1
   Evidence: PMID 11932454
   Rhea 44626

Genes: YP_098090.1, YP_098378.1, YP_099867.1, YP_100941.1, YP_100989.1, YP_098092.1, YP_100988.1, YP_098094.1, YP_098095.1